One subsystem of Lactobacillus rhamnosus strain Lrh18 (Tjmoutinho/Lactobacillus), a genome-scale metabolic model of Lacticaseibacillus rhamnosus: 3 reactions and 2 genes.
The model file names no subsystems; reactions are grouped by the subsystem or pathway that their identifiers have in BiGG, VMH, KEGG or MetaCyc, so a group may be only a fragment of its pathway.

1. ATP:riboflavin 5'-phosphotransferase, EC 2.7.1.26
   ATP + Riboflavin ⇌ ADP + FMN + H+  (cytosol)
   Genes: 47715_._164_._peg_._2274 and 47715_._164_._peg_._2274

2. ATP:FMN adenylyltransferase, EC 2.7.7.2
   ATP + FMN → PPi + FAD  (cytosol)
   Genes: 47715_._164_._peg_._2274 and 47715_._164_._peg_._2274

3. 2,5-Diamino-6-hydroxy-4-(5-phosphoribosylamino)-pyrimidine 2-aminohydrolase, EC 3.5.4.26
   H2O + H+ + 2,5-Diamino-6-(5'-phosphoribosylamino)-4-pyrimidineone → NH3 + 5-Amino-6--5-phosphoribosylaminouracil  (cytosol)
   Genes: 47715_._164_._peg_._320

Subsystem: Riboflavin metabolism